Histidine metabolism in Achromobacter xylosoxidans
Subsystem of Achromobacter xylosoxidans GCA_001299095.1 (cristalzucsd/Achromobacter_xylosoxidans), a genome-scale metabolic model of Achromobacter xylosoxidans. It holds 14 reactions and 18 genes.
The model file names no subsystems; reactions are grouped by the subsystem or pathway that their identifiers have in BiGG, VMH, KEGG or MetaCyc, so a group may be only a fragment of its pathway.

1. Phosphoribosylpyrophosphate synthetase, EC 2.7.6.1
   Alpha-D-Ribose 5-phosphate + ATP <=> H+ + 5-Phospho-alpha-D-ribose 1-diphosphate + AMP  (cytoplasm)
   Genes: G_CUI67501__46__1 [CUI67501.1]
   MetaNetX MNXR103215

2. ATP phosphoribosyltransferase, EC 2.4.2.17
   ATP + 5-Phospho-alpha-D-ribose 1-diphosphate => 1-(5-Phosphoribosyl)-ATP + Diphosphate  (cytoplasm)
   Genes: G_CUJ04365__46__1 [CUJ04365.1] and G_CUJ36551__46__1 [CUJ36551.1]
   Rhea 18476, 18475; KEGG R01071; MetaNetX MNXR96132

3. Phosphoribosyl-ATP pyrophosphatase, EC 3.6.1.31
   1-(5-Phosphoribosyl)-ATP + H2O => 1-(5-Phosphoribosyl)-AMP + H+ + Diphosphate  (cytoplasm)
   Genes: G_CUJ04510__46__1 [CUJ04510.1]
   Rhea 22829, 22828; KEGG R04035; MetaNetX MNXR103155

4. Phosphoribosyl-AMP cyclohydrolase, EC 3.5.4.19
   1-(5-Phosphoribosyl)-AMP + H2O => 1-(5-Phosphoribosyl)-5-[(5-phosphoribosylamino)methylideneamino]imidazole-4-carboxamide  (cytoplasm)
   Genes: G_CUJ04491__46__1 [CUJ04491.1]
   Rhea 20049, 20050; KEGG R04037; MetaNetX MNXR103154

5. 1-(5-phosphoribosyl)-5-[(5-phosphoribosylamino)methylideneamino)imidazole-4-carboxamide isomerase, EC 5.3.1.16
   1-(5-Phosphoribosyl)-5-[(5-phosphoribosylamino)methylideneamino]imidazole-4-carboxamide <=> 5-[(5-phospho-1-deoxyribulos-1-ylamino)methylideneamino]-1-(5-phosphoribosyl)imidazole-4-carboxamide  (cytoplasm)
   Genes: G_CUJ04455__46__1 [CUJ04455.1]
   Rhea 15471, 15472; KEGG R04640; MetaNetX MNXR103169

6. Imidazole-glycerol-3-phosphate synthase, EC 4.1.3.-, 2.4.2.-
   L-Glutamine + 5-[(5-phospho-1-deoxyribulos-1-ylamino)methylideneamino]-1-(5-phosphoribosyl)imidazole-4-carboxamide => H+ + 5-Amino-1-(5-Phospho-D-ribosyl)imidazole-4-carboxamide + D-erythro-1-(Imidazol-4-yl)glycerol 3-phosphate + L-Glutamate  (cytoplasm)
   Genes: G_CUJ04434__46__1 [CUJ04434.1] and G_CUJ04476__46__1 [CUJ04476.1]
   Rhea 24796, 24794; KEGG R04558; MetaNetX MNXR100811

7. Imidazoleglycerol-phosphate dehydratase, EC 4.2.1.19
   D-erythro-1-(Imidazol-4-yl)glycerol 3-phosphate => 3-(Imidazol-4-yl)-2-oxopropyl phosphate + H2O  (cytoplasm)
   Genes: G_CUJ04421__46__1 [CUJ04421.1]
   Rhea 11041, 11043; KEGG R03457; MetaNetX MNXR100813

8. Histidinol-phosphate transaminase, EC 2.6.1.9
   L-Glutamate + 3-(Imidazol-4-yl)-2-oxopropyl phosphate => 2-Oxoglutarate + L-Histidinol phosphate  (cytoplasm)
   Genes: G_CUJ04405__46__1 [CUJ04405.1] or G_CUJ36466__46__1 [CUJ36466.1]
   Rhea 23747, 23745; KEGG R03243; MetaNetX MNXR95852

9. Histidinol-phosphatase, EC 3.1.3.15
   L-Histidinol phosphate + H2O => Phosphate + L-Histidinol  (cytoplasm)
   Genes: G_CUI31236__46__1 [CUI31236.1] or G_CUI78381__46__1 [CUI78381.1]
   Rhea 14466, 14467; KEGG R03013; MetaNetX MNXR100642

10. Histidinol dehydrogenase, EC 1.1.1.23
   2 NAD+ + H2O + L-Histidinol => 3 H+ + L-Histidine + 2 NADH  (cytoplasm)
   Genes: G_CUJ04382__46__1 [CUJ04382.1]
   Rhea 20641, 20642; KEGG R01158; MetaNetX MNXR100587

11. Histidase r, EC 4.3.1.3
   L-Histidine => Ammonium + Urocanate  (cytoplasm)
   Genes: G_CUJ02824__46__1 [CUJ02824.1]

12. Urocanase, EC 4.2.1.49
   H2O + Urocanate => 4-Imidazolone-5-propanoate  (cytoplasm)
   Genes: G_CUJ02863__46__1 [CUJ02863.1]

13. 4 Imidazolone 5 propanoate propionase
   H2O + 4-Imidazolone-5-propanoate => N-Formimino-L-glutamate  (cytoplasm)
   Genes: G_CUJ02810__46__1 [CUJ02810.1]

14. N Formimino L glutamate formiminohydrolase
   H2O + N-Formimino-L-glutamate => L-Glutamate + Formamide  (cytoplasm)
   Genes: G_CUI96331__46__1 [CUI96331.1]